# Sulfur relay system - Paenibacillus polymyxa SQR-21
KEGG pathway ppq04122
Organism: Paenibacillus polymyxa SQR-21 (Prokaryotes > Bacteria > Bacilli > Paenibacillus)
The steps and any description are KEGG's general ones. This genome's genes are matched to them by orthology.
Class: Genetic Information Processing > Folding, sorting and degradation

[Interactions and regulation (reference wiring, genes placed by orthology)]
- nifS/PPSQR21_033770 [iscS]/PPSQR21_038160 [iscS] activates sseA.
- moaD/moaE/PPSQR21_036160 [moaD] binds PPSQR21_036180 [moeB].
- moaD/moaE/PPSQR21_036160 [moaD] activates moaE/PPSQR21_036170 [MOCS2B].
- nifS/PPSQR21_033770 [iscS]/PPSQR21_038160 [iscS] activates PPSQR21_036180 [moeB].
- nifS/PPSQR21_033770 [iscS]/PPSQR21_038160 [iscS] activates thiI.
- thiI binds PPSQR21_034980 [thiF].
- thiS activates PPSQR21_034980 [thiF].

[Genes]
- nifS (PPSQR21_022750): class V aminotransferase [K04487; EC 2.8.1.7]
- PPSQR21_033770: class V aminotransferase [K04487; EC 2.8.1.7]
- PPSQR21_038160: class V aminotransferase [K04487; EC 2.8.1.7]
- sseA (PPSQR21_035250): 3-mercaptopyruvate sulfurtransferase [K01011; EC 2.8.1.1, 2.8.1.2]
- trmU (PPSQR21_038180): tRNA-specific 2-thiouridylase mnma [K00566; EC 2.8.1.13]
- PPSQR21_036170: molybdopterin-converting factor subunit 2 [K03635; EC 2.8.1.12]
- moaA (PPSQR21_035020): GTP cyclohydrolase subunit moaa [K03639; EC 4.1.99.22]
- PPSQR21_036150: GTP cyclohydrolase subunit moaa [K03639; EC 4.1.99.22]
- moaD (PPSQR21_035000): molybdopterin converting factor [K03636]
- PPSQR21_036160: molybdopterin converting factor [K03636]
- moaE (PPSQR21_034990): molybdopterin converting factor [K21142; EC 2.8.1.12]
- PPSQR21_036180: thiazole biosynthesis adenylyltransferase thif [K21029; EC 2.7.7.80]
- moaC (PPSQR21_012450): molybdenum cofactor biosynthesis protein [K03637; EC 4.6.1.17]
- moaB (PPSQR21_012460): molybdenum cofactor synthesis domain-containing protein [K03831; EC 2.7.7.75]
- PPSQR21_020570: molybdenum cofactor synthesis domain-containing protein [K03638; EC 2.7.7.75]
- thiI (PPSQR21_033760): tRNA sulfurtransferase [K03151; EC 2.8.1.4]
- thiS (PPSQR21_027010): bifunctional sulfur carrier protein/thiazole synthase [K03154]
- PPSQR21_034980: thiazole biosynthesis adenylyltransferase [K03148; EC 2.7.7.73]
